Valine, leucine and isoleucine degradation in Corynebacterium urealyticum DSM 7109
Subsystem of KBase model GCF_000069945.1, a genome-scale metabolic model of Corynebacterium urealyticum DSM 7109. It holds 12 reactions and 12 genes.
The model file names no subsystems; reactions are grouped by the subsystem or pathway that their identifiers have in BiGG, VMH, KEGG or MetaCyc, so a group may be only a fragment of its pathway.

1. (2S,3S)-3-hydroxy-2-methylbutanoyl-CoA:NAD+ oxidoreductase (rxn02933_c0), EC 1.1.1.178, 1.1.1.35
   NAD + 2-methyl-3-hydroxy-butyryl-CoA <=> NADH + H+ + 2-Methylacetoacetyl-CoA  (cytosol)
   Genes: CU_RS06785 and CU_RS00915

2. acetyl-CoA:propanoyl-CoA 2-C-acetyltransferase (rxn00676_c0), EC 2.3.1.16, 2.3.1.9
   Acetyl-CoA + Propionyl-CoA <=> CoA + 2-Methylacetoacetyl-CoA  (cytosol)
   Genes: CU_RS05720 and CU_RS02660 and CU_RS00920

3. 2-methylpropanoyl-CoA:enzyme N6-(dihydrolipoyl)lysine S-(2-methylpropanoyl)transferase (rxn01925_c0), EC 2.3.1.168
   Dihydrolipoamide + Isobutyryl-CoA <=> CoA + S-(2-Methylpropionyl)-dihydrolipoamide  (cytosol)
   Genes: CU_RS06290

4. L-Isoleucine:2-oxoglutarate aminotransferase (rxn01575_c0), EC 2.6.1.42
   2-Oxoglutarate + L-Isoleucine <=> L-Glutamate + 3MOP  (cytosol)
   Genes: CU_RS06275

5. L-Valine:2-oxoglutarate aminotransferase (rxn00903_c0), EC 2.6.1.42, 2.6.1.6
   2-Oxoglutarate + L-Valine <=> L-Glutamate + 3-Methyl-2-oxobutanoate  (cytosol)
   Genes: CU_RS06275

6. L-Leucine:2-oxoglutarate aminotransferase (rxn00806_c0), EC 2.6.1.42, 2.6.1.6, 2.6.1.67
   2-Oxoglutarate + L-Leucine <=> L-Glutamate + 4MOP  (cytosol)
   Genes: CU_RS06275

7. (S)-3-Hydroxyisobutyryl-CoA hydro-lyase (rxn02949_c0), EC 4.2.1.17
   H2O + Methacrylyl-CoA <=> (S)-3-Hydroxyisobutyryl-CoA  (cytosol)
   Genes: CU_RS08000 or (CU_RS07775 and CU_RS09650)

8. (S)-3-Hydroxyisobutyryl-CoA hydrolase (rxn03433_c0), EC 3.1.2.4
   H2O + (S)-3-Hydroxyisobutyryl-CoA => CoA + H+ + 3-Hydroxyisobutyrate  (cytosol)
   Genes: CU_RS02840

9. (2S,3S)-3-Hydroxy-2-methylbutanoyl-CoA hydro-liase (rxn02934_c0), EC 4.2.1.17
   2-methyl-3-hydroxy-butyryl-CoA <=> H2O + Tiglyl-CoA  (cytosol)
   Genes: (CU_RS07775 and CU_RS09650) or CU_RS00915

10. Branched-chain acyl-CoA dehydrogenase (rxn02270_c0), EC 1.3.99.12
   FADH2 + Tiglyl-CoA => FAD + H+ + 2-Methylbutyryl-CoA  (cytosol)
   Genes: CU_RS08465

11. (S)-2-methylbutanoyl-CoA:enzyme N6-(dihydrolipoyl)lysine S-(2-methylbutanoyl)transferase (rxn06335_c0), EC 2.3.1.168
   Dihydrolipoamide + 2-Methylbutyryl-CoA <=> CoA + S-(2-Methylbutanoyl)-dihydrolipoamide-E  (cytosol)
   Genes: CU_RS06290

12. 3-methylbutanoyl-CoA:enzyme N6-(dihydrolipoyl)lysine S-(3-methylbutanoyl)transferase (rxn06586_c0), EC 2.3.1.168
   Dihydrolipoamide + Isovaleryl-CoA <=> CoA + S-(3-Methylbutanoyl)-dihydrolipoamide-E  (cytosol)
   Genes: CU_RS06290

Genes: CU_RS02840, CU_RS08465, CU_RS06785, CU_RS00915, CU_RS06290, CU_RS06275, CU_RS08000, CU_RS07775, CU_RS09650, CU_RS05720, CU_RS02660, CU_RS00920